Metabolic pathways - Caulobacter sp. FWC26 (part 3 of 8)
KEGG pathway cauf01100
Organism: Caulobacter sp. FWC26 (Prokaryotes > Bacteria > Alphaproteobacteria > Caulobacter)
Derived from the reference map by orthology, which does not show that the pathway is active here.
Only part of this genome's gene assignments is listed here.

Biotin biosynthesis, pimeloyl-ACP/CoA => biotin (module M00123, complete in this genome)
(5) Dethiobiotin <=> Biotin. Dethiobiotin + Sulfur donor + 2 S-Adenosyl-L-methionine + 2 e- + 2 H+ <=> Biotin + 2 L-Methionine + 2 5'-Deoxyadenosine (R01078, EC 2.8.1.6). Catalysed by biotin synthase: bioB (CSW63_00555), bioB (CSW63_02425).

Molybdenum cofactor biosynthesis, GTP => molybdenum cofactor (module M00880, complete in this genome)
(1) GTP <=> (8S)-3',8-Cyclo-7,8-dihydroguanosine 5'-triphosphate. GTP + S-Adenosyl-L-methionine + Reduced acceptor <=> (8S)-3',8-Cyclo-7,8-dihydroguanosine 5'-triphosphate + 5'-Deoxyadenosine + L-Methionine + Acceptor (R09394, EC 4.1.99.22). Catalysed by GTP 3',8-cyclase: moaA (CSW63_01700), moaA (CSW63_03695).
(2) (8S)-3',8-Cyclo-7,8-dihydroguanosine 5'-triphosphate <=> Precursor Z. (8S)-3',8-Cyclo-7,8-dihydroguanosine 5'-triphosphate + H2O <=> Precursor Z + Diphosphate (R11372, EC 4.6.1.17). Catalysed by cyclic pyranopterin monophosphate synthase: moaC (CSW63_01680), moaC (CSW63_03710).
(3) Precursor Z <=> Molybdopterin. Precursor Z + 2 Thiocarboxy-[sulfur-carrier protein] <=> Molybdopterin + 2 Sulfur-carrier protein (R09395, EC 2.8.1.12). Catalysed by molybdopterin synthase catalytic subunit: CSW63_01690.
(4) Molybdopterin <=> Adenylated molybdopterin. ATP + Molybdopterin <=> Diphosphate + Adenylated molybdopterin (R09726, EC 2.7.7.75). Catalysed by molybdopterin adenylyltransferase: moaB (CSW63_01685), moaB (CSW63_03715).
(5) Adenylated molybdopterin <=> Molybdoenzyme molybdenum cofactor. Adenylated molybdopterin + Molybdate <=> Molybdoenzyme molybdenum cofactor + AMP + H2O (R09735, EC 2.10.1.1). Catalysed by molybdopterin molybdotransferase: CSW63_03720, CSW63_05485.

GDP-D-Rha4N biosynthesis, Fru-6P => GDP-D-Rha4N (module M01006, complete in this genome)
(1) D-Fructose 6-phosphate <=> D-Mannose 6-phosphate. D-Mannose 6-phosphate <=> D-Fructose 6-phosphate (R00772, EC 5.3.1.8). Catalysed by mannose-1-phosphate guanylyltransferase / mannose-6-phosphate isomerase: CSW63_22445; mannose-6-phosphate isomerase: CSW63_22440.
(2) D-Mannose 6-phosphate <=> D-Mannose 1-phosphate (R01818, EC 5.4.2.8). Catalysed by phosphomannomutase / phosphoglucomutase: CSW63_16235.
(3) D-Mannose 1-phosphate <=> GDP-mannose. GTP + D-Mannose 1-phosphate <=> Diphosphate + GDP-mannose (R00885, EC 2.7.7.13). Catalysed by mannose-1-phosphate guanylyltransferase / mannose-6-phosphate isomerase: CSW63_22445.
(4) GDP-mannose <=> GDP-4-dehydro-6-deoxy-D-mannose. GDP-mannose <=> GDP-4-dehydro-6-deoxy-D-mannose + H2O (R00888, EC 4.2.1.47). Catalysed by GDPmannose 4,6-dehydratase: gmd (CSW63_17535).
(5) GDP-4-dehydro-6-deoxy-D-mannose <=> GDP-4-amino-4,6-dideoxy-alpha-D-mannose. GDP-4-amino-4,6-dideoxy-alpha-D-mannose + 2-Oxoglutarate <=> GDP-4-dehydro-6-deoxy-D-mannose + L-Glutamate (R10460, EC 2.6.1.102). Catalysed by perosamine synthetase: CSW63_17525.

Adenine ribonucleotide biosynthesis, IMP => ADP,ATP (module M00049, complete in this genome)
(1) IMP <=> N6-(1,2-Dicarboxyethyl)-AMP. GTP + IMP + L-Aspartate <=> GDP + Orthophosphate + N6-(1,2-Dicarboxyethyl)-AMP (R01135, EC 6.3.4.4). Catalysed by adenylosuccinate synthase: CSW63_06010.
(2) N6-(1,2-Dicarboxyethyl)-AMP <=> AMP. N6-(1,2-Dicarboxyethyl)-AMP <=> Fumarate + AMP (R01083, EC 4.3.2.2). Catalysed by adenylosuccinate lyase: CSW63_16935.
(3) AMP <=> ADP. ATP + AMP <=> 2 ADP (R00127, EC 2.7.4.3). Catalysed by adenylate kinase: CSW63_15545.
(4) ADP <=> ATP. ATP + NDP <=> ADP + Nucleoside triphosphate (R00331, EC 2.7.4.6). Catalysed by nucleoside-diphosphate kinase: CSW63_11880.

Entner-Doudoroff pathway, glucose-6P => glyceraldehyde-3P + pyruvate (module M00008, complete in this genome)
(1) beta-D-Glucose 6-phosphate <=> D-Glucono-1,5-lactone 6-phosphate. beta-D-Glucose 6-phosphate + NADP+ <=> D-Glucono-1,5-lactone 6-phosphate + NADPH + H+ (R02736, EC 1.1.1.363, 1.1.1.49). Catalysed by glucose-6-phosphate 1-dehydrogenase: zwf (CSW63_10100).
(2) D-Glucono-1,5-lactone 6-phosphate <=> 6-Phospho-D-gluconate. D-Glucono-1,5-lactone 6-phosphate + H2O <=> 6-Phospho-D-gluconate (R02035, EC 3.1.1.31). Catalysed by 6-phosphogluconolactonase: pgl (CSW63_10105).
(3) 6-Phospho-D-gluconate <=> 2-Dehydro-3-deoxy-6-phospho-D-gluconate. 6-Phospho-D-gluconate <=> 2-Dehydro-3-deoxy-6-phospho-D-gluconate + H2O (R02036, EC 4.2.1.12). Catalysed by phosphogluconate dehydratase: CSW63_10110.
(4) 2-Dehydro-3-deoxy-6-phospho-D-gluconate <=> D-Glyceraldehyde 3-phosphate + Pyruvate. Reaction R05605 (CSW63_15330), as in step 5 of module M00061.

Assimilatory sulfate reduction, sulfate => H2S (module M00176, complete in this genome)
(1) Sulfate <=> Adenylyl sulfate. ATP + Sulfate <=> Diphosphate + Adenylyl sulfate (R00529, EC 2.7.7.4). Catalysed by bifunctional enzyme CysN/CysC: cysN (CSW63_15395); sulfate adenylyltransferase subunit 2: cysD (CSW63_15390).
(2) Adenylyl sulfate <=> 3'-Phosphoadenylyl sulfate. ATP + Adenylyl sulfate <=> ADP + 3'-Phosphoadenylyl sulfate (R00509, EC 2.7.1.25). Catalysed by bifunctional enzyme CysN/CysC: cysN.
(3) 3'-Phosphoadenylyl sulfate <=> Sulfite. Thioredoxin + 3'-Phosphoadenylyl sulfate <=> Thioredoxin disulfide + Sulfite + Adenosine 3',5'-bisphosphate (R02021, EC 1.8.4.8). Catalysed by phosphoadenosine phosphosulfate reductase: CSW63_08300.
(4) Sulfite <=> Hydrogen sulfide. Hydrogen sulfide + 3 NADP+ + 3 H2O <=> Sulfite + 3 NADPH + 3 H+ (R00858, EC 1.8.1.2). Catalysed by sulfite reductase (NADPH) flavoprotein alpha-component: CSW63_06130; sulfite reductase (NADPH) hemoprotein beta-component: CSW63_08290.

Glycine cleavage system (module M00621, complete in this genome)
(1) Glycine + Lipoylprotein <=> [Protein]-S8-aminomethyldihydrolipoyllysine + CO2 (R03425, EC 1.4.4.2). Catalysed by glycine cleavage system P protein (glycine dehydrogenase) subunit 1: CSW63_03345; glycine cleavage system P protein (glycine dehydrogenase) subunit 2: CSW63_03350.
(2) [Protein]-S8-aminomethyldihydrolipoyllysine + Tetrahydrofolate <=> Dihydrolipoylprotein + 5,10-Methylenetetrahydrofolate + Ammonia (R04125, EC 2.1.2.10). Catalysed by glycine cleavage system T protein (aminomethyltransferase): gcvT (CSW63_03335).
(3) Dihydrolipoylprotein <=> Lipoylprotein. Dihydrolipoylprotein + NAD+ <=> Lipoylprotein + NADH + H+ (R03815, EC 1.8.1.4). Catalysed by dihydrolipoyl dehydrogenase: lpdA, CSW63_20835.
(4) From the substrate of step 2: Glycine + Tetrahydrofolate <=> Ammonia + 5,10-Methylenetetrahydrofolate. Glycine + Tetrahydrofolate + NAD+ <=> 5,10-Methylenetetrahydrofolate + Ammonia + CO2 + NADH + H+ (R01221, EC 1.4.1.27). Catalysed by glycine cleavage system P protein (glycine dehydrogenase) subunit 1: CSW63_03345; glycine cleavage system P protein (glycine dehydrogenase) subunit 2: CSW63_03350; dihydrolipoyl dehydrogenase: lpdA, CSW63_20835; glycine cleavage system T protein (aminomethyltransferase): gcvT; glycine cleavage system H protein: gcvH (CSW63_03340).

Leucine biosynthesis, 2-oxoisovalerate => 2-oxoisocaproate (module M00432, complete in this genome)
(1) 3-Methyl-2-oxobutanoic acid + Acetyl-CoA <=> alpha-Isopropylmalate. alpha-Isopropylmalate + CoA <=> Acetyl-CoA + 3-Methyl-2-oxobutanoic acid + H2O (R01213, EC 2.3.3.13). Catalysed by 2-isopropylmalate synthase: CSW63_10590.
(2) alpha-Isopropylmalate => (2R,3S)-3-Isopropylmalate. alpha-Isopropylmalate <=> 2-Isopropylmaleate + H2O (R03968, EC 4.2.1.33). Catalysed by 3-isopropylmalate/(R)-2-methylmalate dehydratase large subunit: leuC (CSW63_21580); 3-isopropylmalate/(R)-2-methylmalate dehydratase small subunit: leuD (CSW63_21585). Then: (2R,3S)-3-Isopropylmalate <=> 2-Isopropylmaleate + H2O (R04001, EC 4.2.1.33). Catalysed by 3-isopropylmalate/(R)-2-methylmalate dehydratase large subunit: leuC; 3-isopropylmalate/(R)-2-methylmalate dehydratase small subunit: leuD.
(3) (2R,3S)-3-Isopropylmalate <=> 4-Methyl-2-oxopentanoate. (2R,3S)-3-Isopropylmalate + NAD+ <=> (2S)-2-Isopropyl-3-oxosuccinate + NADH + H+ (R04426, EC 1.1.1.85). Catalysed by 3-isopropylmalate dehydrogenase: leuB (CSW63_21595). Then: 4-Methyl-2-oxopentanoate + CO2 <=> (2S)-2-Isopropyl-3-oxosuccinate (R01652). Non-enzymatic.

Fatty acid biosynthesis, initiation (module M00082, complete in this genome)
(1) Acetyl-CoA <=> Malonyl-CoA. ATP + Acetyl-CoA + HCO3- <=> ADP + Orthophosphate + Malonyl-CoA (R00742, EC 6.4.1.2). Catalysed by acetyl-CoA carboxylase, biotin carboxylase subunit: accC (CSW63_12465); acetyl-CoA carboxylase carboxyl transferase subunit alpha: CSW63_06480; acetyl-CoA carboxylase carboxyl transferase subunit beta: CSW63_02280; acetyl-CoA carboxylase biotin carboxyl carrier protein: accB (CSW63_12460).
(2) Malonyl-CoA <=> Malonyl-[acyl-carrier protein]. Malonyl-CoA + Acyl-carrier protein <=> CoA + Malonyl-[acyl-carrier protein] (R01626, EC 2.3.1.39). Catalysed by [acyl-carrier-protein] S-malonyltransferase: fabD (CSW63_11765).
(3) From the substrate of step 1: Acetyl-CoA <=> Acetyl-[acyl-carrier protein]. Reaction R01624.
(4) Acetyl-[acyl-carrier protein] + Malonyl-[acyl-carrier protein] <=> Acetoacetyl-[acp]. Reaction R04355 (CSW63_22965, fabF), as in step 1 of module M00083.
  Alternative to steps 3-4: Acetyl-CoA + Malonyl-[acyl-carrier protein] <=> Acetoacetyl-[acp]. Acetyl-CoA + Malonyl-[acyl-carrier protein] <=> Acetoacetyl-[acp] + CoA + CO2 (R10707, EC 2.3.1.180). Catalysed by 3-oxoacyl-[acyl-carrier-protein] synthase III: CSW63_13915.

dTDP-L-Rha biosynthesis, Glc-1P => dTDP-L-Rha (module M00793, complete in this genome)
(1) D-Glucose 1-phosphate <=> dTDP-glucose. dTTP + D-Glucose 1-phosphate <=> Diphosphate + dTDP-glucose (R02328, EC 2.7.7.24). Catalysed by glucose-1-phosphate thymidylyltransferase: rfbA (CSW63_09010).
(2) dTDP-glucose <=> dTDP-4-oxo-6-deoxy-D-glucose. dTDP-glucose <=> dTDP-4-oxo-6-deoxy-D-glucose + H2O (R06513, EC 4.2.1.46). Catalysed by dTDP-glucose 4,6-dehydratase: rfbB (CSW63_22510).
(3) dTDP-4-oxo-6-deoxy-D-glucose <=> dTDP-4-dehydro-beta-L-rhamnose (R06514, EC 5.1.3.13). Catalysed by dTDP-4-dehydrorhamnose 3,5-epimerase: rfbC (CSW63_22530).
(4) dTDP-4-dehydro-beta-L-rhamnose <=> dTDP-L-rhamnose. dTDP-L-rhamnose + NADP+ <=> dTDP-4-dehydro-beta-L-rhamnose + NADPH + H+ (R02777, EC 1.1.1.133). Catalysed by dTDP-4-dehydrorhamnose reductase: rfbD (CSW63_09005), rfbD (CSW63_22430).

Lipoic acid biosynthesis, plants and bacteria, octanoyl-ACP => dihydrolipoyl-E2/H (module M00881, complete in this genome)
(1) Octanoyl-[acp] <=> [Lipoyl-carrier protein E2]-N6-octanoyl-L-lysine. Octanoyl-[acp] + Lipoyl-carrier protein E2 <=> [Lipoyl-carrier protein E2]-N6-octanoyl-L-lysine + Acyl-carrier protein (R12427, EC 2.3.1.181). Catalysed by lipoyl(octanoyl) transferase: lipB (CSW63_15735).
(2) [Lipoyl-carrier protein E2]-N6-octanoyl-L-lysine <=> Enzyme N6-(dihydrolipoyl)lysine. [Lipoyl-carrier protein E2]-N6-octanoyl-L-lysine + [Fe-S] cluster scaffold protein carrying a [4Fe-4S]2+ cluster + 2 S-Adenosyl-L-methionine + 2 Reduced [2Fe-2S] ferredoxin + 8 H+ <=> Enzyme N6-(dihydrolipoyl)lysine + [Fe-S] cluster scaffold protein + 2 Hydrogen sulfide + 4 Fe2+ + 2 L-Methionine + 2 5'-Deoxyadenosine + 2 Oxidized [2Fe-2S] ferredoxin (R12423, EC 2.8.1.8). Catalysed by lipoyl synthase: lipA (CSW63_12050).
(3) From the substrate of step 1: Octanoyl-[acp] <=> [Glycine cleavage system H]-N6-octanoyl-L-lysine. Octanoyl-[acp] + Glycine cleavage system H <=> [Glycine cleavage system H]-N6-octanoyl-L-lysine + Acyl-carrier protein (R12428, EC 2.3.1.181). Catalysed by lipoyl(octanoyl) transferase: lipB.
(4) [Glycine cleavage system H]-N6-octanoyl-L-lysine <=> Dihydrolipoylprotein. [Glycine cleavage system H]-N6-octanoyl-L-lysine + [Fe-S] cluster scaffold protein carrying a [4Fe-4S]2+ cluster + 2 S-Adenosyl-L-methionine + 2 Reduced [2Fe-2S] ferredoxin + 8 H+ <=> Dihydrolipoylprotein + [Fe-S] cluster scaffold protein + 2 Hydrogen sulfide + 4 Fe2+ + 2 L-Methionine + 2 5'-Deoxyadenosine + 2 Oxidized [2Fe-2S] ferredoxin (R12424, EC 2.8.1.8). Catalysed by lipoyl synthase: lipA.

Guanine ribonucleotide degradation, GMP => Urate (module M00959, complete in this genome)
(1) GMP <=> Guanosine. GMP + H2O <=> Guanosine + Orthophosphate (R01227, EC 3.1.3.5). Catalysed by 5'/3'-nucleotidase: surE.
(2) Guanosine <=> Guanine. Guanosine + Orthophosphate <=> Guanine + alpha-D-Ribose 1-phosphate (R02147, EC 2.4.2.1). Catalysed by purine-nucleoside/S-methyl-5'-thioadenosine phosphorylase / adenosine deaminase: pgeF.
(3) Guanine <=> Xanthine. Guanine + H2O <=> Xanthine + Ammonia (R01676, EC 3.5.4.3). Catalysed by guanine deaminase: guaD (CSW63_07640).
(4) Xanthine <=> Urate. Reaction R02103 (xdhA, xdhB), as in step 7 of module M00958.

Serine biosynthesis, glycerate-3P => serine (module M00020, complete in this genome)
(1) 3-Phospho-D-glycerate <=> 3-Phosphonooxypyruvate. 3-Phospho-D-glycerate + NAD+ <=> 3-Phosphonooxypyruvate + NADH + H+ (R01513, EC 1.1.1.95). Catalysed by D-3-phosphoglycerate dehydrogenase / 2-oxoglutarate reductase: CSW63_19810.
(2) 3-Phosphonooxypyruvate <=> O-Phospho-L-serine. O-Phospho-L-serine + 2-Oxoglutarate <=> 3-Phosphonooxypyruvate + L-Glutamate (R04173, EC 2.6.1.52). Catalysed by phosphoserine aminotransferase: CSW63_19815.
(3) O-Phospho-L-serine <=> L-Serine. O-Phospho-L-serine + H2O <=> L-Serine + Orthophosphate (R00582, EC 3.1.3.3). Catalysed by phosphoserine phosphatase: serB (CSW63_09870).

Proline biosynthesis, glutamate => proline (module M00015, complete in this genome)
(1) L-Glutamate <=> L-Glutamyl 5-phosphate. ATP + L-Glutamate <=> ADP + L-Glutamyl 5-phosphate (R00239, EC 2.7.2.11). Catalysed by glutamate 5-kinase: CSW63_20990.
(2) L-Glutamyl 5-phosphate <=> L-Glutamate 5-semialdehyde. L-Glutamate 5-semialdehyde + Orthophosphate + NADP+ <=> L-Glutamyl 5-phosphate + NADPH + H+ (R03313, EC 1.2.1.41). Catalysed by glutamate-5-semialdehyde dehydrogenase: CSW63_02920.
(3) L-Glutamate 5-semialdehyde <=> (S)-1-Pyrroline-5-carboxylate. L-Glutamate 5-semialdehyde <=> (S)-1-Pyrroline-5-carboxylate + H2O (R03314). Non-enzymatic.
(4) (S)-1-Pyrroline-5-carboxylate <=> L-Proline. L-Proline + NADP+ <=> (S)-1-Pyrroline-5-carboxylate + NADPH + H+ (R01251, EC 1.5.1.2). Catalysed by pyrroline-5-carboxylate reductase: proC (CSW63_04490).

Propanoyl-CoA metabolism, propanoyl-CoA => succinyl-CoA (module M00741, complete in this genome)
(1) Propanoyl-CoA <=> (S)-Methylmalonyl-CoA. ATP + Propanoyl-CoA + HCO3- <=> ADP + Orthophosphate + (S)-Methylmalonyl-CoA (R01859, EC 6.4.1.3). Catalysed by propionyl-CoA carboxylase alpha subunit: CSW63_00530, CSW63_15760; propionyl-CoA carboxylase beta subunit: CSW63_00520, CSW63_15415.
(2) (S)-Methylmalonyl-CoA <=> (R)-Methylmalonyl-CoA. (R)-Methylmalonyl-CoA <=> (S)-Methylmalonyl-CoA (R02765, EC 5.1.99.1). Catalysed by methylmalonyl-CoA/ethylmalonyl-CoA epimerase: mce (CSW63_12715).
(3) (R)-Methylmalonyl-CoA <=> Succinyl-CoA (R00833, EC 5.4.99.2). Catalysed by methylmalonyl-CoA mutase: CSW63_16885, CSW63_16890.

UDP-Glc biosynthesis, Glc => UDP-Glc (module M00549, complete in this genome)
(1) alpha-D-Glucose <=> alpha-D-Glucose 6-phosphate. ATP + alpha-D-Glucose <=> ADP + alpha-D-Glucose 6-phosphate (R01786, EC 2.7.1.2). Catalysed by glucokinase: glk (CSW63_10115).
(2) alpha-D-Glucose 6-phosphate <=> D-Glucose 1-phosphate. D-Glucose 1-phosphate <=> alpha-D-Glucose 6-phosphate (R00959, EC 5.4.2.2). Catalysed by phosphoglucomutase: CSW63_02250; phosphomannomutase / phosphoglucomutase: CSW63_16235.
(3) D-Glucose 1-phosphate <=> UDP-glucose. UTP + D-Glucose 1-phosphate <=> Diphosphate + UDP-glucose (R00289, EC 2.7.7.9). Catalysed by UTP--glucose-1-phosphate uridylyltransferase: CSW63_22550.

Assimilatory nitrate reduction, nitrate => ammonia (module M00531, complete in this genome)
(1) Nitrate <=> Nitrite. Nitrite + Acceptor + H2O <=> Nitrate + Reduced acceptor (R00798, EC 1.7.99.-). Catalysed by nitrate reductase / nitrite oxidoreductase, alpha subunit: CSW63_03735; nitrate reductase / nitrite oxidoreductase, beta subunit: narH (CSW63_03740); assimilatory nitrate reductase catalytic subunit: CSW63_04095; nitrate reductase gamma subunit: narI (CSW63_03750).
(2) Nitrite <=> Ammonia. Ammonia + 3 NAD+ + 2 H2O <=> Nitrite + 3 NADH + 3 H+ (R00787, EC 1.7.1.4). Catalysed by nitrite reductase [NAD(P)H] small subunit: nirD (CSW63_04090); nitrite reductase [NAD(P)H] large subunit: CSW63_04085. Alternatively: Ammonia + 3 NADP+ + 2 H2O <=> Nitrite + 3 NADPH + 3 H+ (R00789, EC 1.7.1.4). Catalysed by nitrite reductase [NAD(P)H] small subunit: nirD; nitrite reductase [NAD(P)H] large subunit: CSW63_04085.

Arginine biosynthesis, ornithine => arginine (module M00844, complete in this genome)
(1) Carbamoyl phosphate + L-Ornithine <=> L-Citrulline. Carbamoyl phosphate + L-Ornithine <=> Orthophosphate + L-Citrulline (R01398, EC 2.1.3.3). Catalysed by ornithine carbamoyltransferase: argF (CSW63_16125).
(2) L-Citrulline + L-Aspartate <=> N-(L-Arginino)succinate. ATP + L-Citrulline + L-Aspartate <=> AMP + Diphosphate + N-(L-Arginino)succinate (R01954, EC 6.3.4.5). Catalysed by argininosuccinate synthase: CSW63_21945.
(3) N-(L-Arginino)succinate <=> L-Arginine + Fumarate. N-(L-Arginino)succinate <=> Fumarate + L-Arginine (R01086, EC 4.3.2.1). Catalysed by argininosuccinate lyase: argH (CSW63_15930).

Cysteine biosynthesis, serine => cysteine (module M00021, complete in this genome)
(1) L-Serine <=> O-Acetyl-L-serine. L-Serine + Acetyl-CoA <=> O-Acetyl-L-serine + CoA (R00586, EC 2.3.1.30). Catalysed by serine O-acetyltransferase: cysE (CSW63_07425).
(2) O-Acetyl-L-serine + Hydrogen sulfide <=> L-Cysteine. O-Acetyl-L-serine + Hydrogen sulfide <=> L-Cysteine + Acetate (R00897, EC 2.5.1.47). Catalysed by cysteine synthase: CSW63_13205, cysK (CSW63_22485).

Glutathione biosynthesis, glutamate => glutathione (module M00118, complete in this genome)
(1) L-Glutamate <=> gamma-L-Glutamyl-L-cysteine. ATP + L-Glutamate + L-Cysteine <=> ADP + Orthophosphate + gamma-L-Glutamyl-L-cysteine (R00894, EC 6.3.2.2). Catalysed by glutamate---cysteine ligase: CSW63_03020.
(2) gamma-L-Glutamyl-L-cysteine <=> Glutathione. ATP + gamma-L-Glutamyl-L-cysteine + Glycine <=> ADP + Orthophosphate + Glutathione (R00497, EC 6.3.2.3). Catalysed by glutathione synthase: gshB (CSW63_21885).

CAM (Crassulacean acid metabolism), light (module M00169, complete in this genome)
(1) (S)-Malate <=> Pyruvate + CO2. (S)-Malate + NADP+ <=> Pyruvate + CO2 + NADPH + H+ (R00216, EC 1.1.1.40). Catalysed by malate dehydrogenase (oxaloacetate-decarboxylating)(NADP+): CSW63_07610, CSW63_22070.
(2) Pyruvate <=> Phosphoenolpyruvate. ATP + Pyruvate + Orthophosphate <=> AMP + Phosphoenolpyruvate + Diphosphate (R00206, EC 2.7.9.1). Catalysed by pyruvate, orthophosphate dikinase: CSW63_12995.

Proline degradation, proline => glutamate (module M00970, complete in this genome)
(1) L-Proline <=> (S)-1-Pyrroline-5-carboxylate. L-Proline + Quinone <=> (S)-1-Pyrroline-5-carboxylate + Hydroquinone (R01253, EC 1.5.5.2). Catalysed by RHH-type transcriptional regulator, proline utilization regulon repressor / proline dehydrogenase / delta 1-pyrroline-5-carboxylate dehydrogenase: putA (CSW63_19135).
(2) (S)-1-Pyrroline-5-carboxylate <=> L-Glutamate 5-semialdehyde. L-Glutamate 5-semialdehyde <=> (S)-1-Pyrroline-5-carboxylate + H2O (R03314). Non-enzymatic.
(3) L-Glutamate 5-semialdehyde <=> L-Glutamate. L-Glutamate 5-semialdehyde + NADP+ + H2O <=> L-Glutamate + NADPH + H+ (R13148, EC 1.2.1.88). Catalysed by RHH-type transcriptional regulator, proline utilization regulon repressor / proline dehydrogenase / delta 1-pyrroline-5-carboxylate dehydrogenase: putA.

UDP-GlcA/GalA biosynthesis, UDP-Glc => UDP-GlcA => UDP-GalA (module M00999, complete in this genome)
(1) UDP-glucose <=> UDP-glucuronate. UDP-glucose + H2O + 2 NAD+ <=> UDP-glucuronate + 2 NADH + 2 H+ (R00286, EC 1.1.1.22). Catalysed by UDPglucose 6-dehydrogenase: CSW63_03595.
(2) UDP-glucuronate <=> UDP-D-galacturonate (R01385, EC 5.1.3.6). Catalysed by UDP-glucuronate 4-epimerase: CSW63_03600.

Ethylmalonyl pathway (module M00373, partly present)
(1) Acetyl-CoA <=> Acetoacetyl-CoA. Reaction R00238 (CSW63_02210, CSW63_02770, CSW63_04570, CSW63_05965, CSW63_11070, CSW63_12905, CSW63_13175, CSW63_18710, CSW63_19215, CSW63_21235, CSW63_00700), as in step 28 of module M00087.
(2) Acetoacetyl-CoA <=> (R)-3-Hydroxybutanoyl-CoA. (R)-3-Hydroxybutanoyl-CoA + NADP+ <=> Acetoacetyl-CoA + NADPH + H+ (R01977, EC 1.1.1.36). Catalysed by acetoacetyl-CoA reductase: CSW63_04575.
(3) (R)-3-Hydroxybutanoyl-CoA <=> Crotonoyl-CoA. (R)-3-Hydroxybutanoyl-CoA <=> Crotonoyl-CoA + H2O (R03027, EC 4.2.1.55). Catalysed by 3-hydroxybutyryl-CoA dehydratase: CSW63_02530, CSW63_19775.
(4) Crotonoyl-CoA <=> (2S)-Ethylmalonyl-CoA. (2S)-Ethylmalonyl-CoA + NADP+ <=> Crotonoyl-CoA + CO2 + NADPH + H+ (R09291, EC 1.3.1.85). Catalysed by crotonyl-CoA carboxylase/reductase: ccrA (CSW63_19590).
(5) (2S)-Ethylmalonyl-CoA <=> (2R)-Ethylmalonyl-CoA (R09979, EC 5.1.99.1). Catalysed by methylmalonyl-CoA/ethylmalonyl-CoA epimerase: mce.
(6) (2R)-Ethylmalonyl-CoA <=> (2S)-Methylsuccinyl-CoA (R09292, EC 5.4.99.63). Catalysed by ethylmalonyl-CoA mutase: CSW63_19575.
(7) (2S)-Methylsuccinyl-CoA <=> 2-Methylfumaryl-CoA. (2S)-Methylsuccinyl-CoA + Electron-transferring flavoprotein <=> 2-Methylfumaryl-CoA + Reduced electron-transferring flavoprotein (R09293, EC 1.3.8.12). Catalysed by (2S)-methylsuccinyl-CoA dehydrogenase: CSW63_19600.
(8) 2-Methylfumaryl-CoA <=> L-erythro-3-Methylmalyl-CoA. L-erythro-3-Methylmalyl-CoA <=> 2-Methylfumaryl-CoA + H2O (R05076, EC 4.2.1.148). Catalysed by 2-methylfumaryl-CoA hydratase: CSW63_22650.
(9) L-erythro-3-Methylmalyl-CoA <=> Propanoyl-CoA + Glyoxylate. Propanoyl-CoA + Glyoxylate <=> L-erythro-3-Methylmalyl-CoA (R00934, EC 4.1.3.24). Catalysed by malyl-CoA/(S)-citramalyl-CoA lyase: CSW63_06460.
(10) Glyoxylate <=> L-Malyl-CoA. L-Malyl-CoA <=> Acetyl-CoA + Glyoxylate (R00473, EC 4.1.3.24). Catalysed by malyl-CoA/(S)-citramalyl-CoA lyase: CSW63_06460.
(11) L-Malyl-CoA <=> (S)-Malate. Reaction R10612.
(12) From the product of step 9: Propanoyl-CoA <=> (S)-Methylmalonyl-CoA. Reaction R01859 (CSW63_00530, CSW63_15760, CSW63_00520, CSW63_15415), as in step 1 of module M00741.
(13) (S)-Methylmalonyl-CoA <=> (R)-Methylmalonyl-CoA. Reaction R02765 (mce), as in step 2 of module M00741.
(14) (R)-Methylmalonyl-CoA <=> Succinyl-CoA. Reaction R00833 (CSW63_16885, CSW63_16890), as in step 3 of module M00741.

3-Hydroxypropionate bi-cycle (module M00376, partly present)
(1) Acetyl-CoA <=> Malonyl-CoA. Reaction R00742 (accC, CSW63_06480, CSW63_02280, accB), as in step 1 of module M00082.
(2) Malonyl-CoA <=> 3-Oxopropanoate. Reaction R00740.
(3) 3-Oxopropanoate <=> 3-Hydroxypropanoate. 3-Hydroxypropanoate + NADP+ <=> 3-Oxopropanoate + NADPH + H+ (R09289, EC 1.1.1.-). Catalysed by 3-hydroxypropanoate dehydrogenase: CSW63_01890.
(4) 3-Hydroxypropanoate <=> 3-Hydroxypropionyl-CoA. Reaction R09286.
(5) 3-Hydroxypropionyl-CoA <=> Propenoyl-CoA. 3-Hydroxypropionyl-CoA <=> Propenoyl-CoA + H2O (R03045, EC 4.2.1.17). Catalysed by 3-hydroxyacyl-CoA dehydrogenase / enoyl-CoA hydratase / 3-hydroxybutyryl-CoA epimerase: CSW63_02205.
(6) Propenoyl-CoA <=> Propanoyl-CoA. Reaction R00919.
(7) Propanoyl-CoA <=> (S)-Methylmalonyl-CoA. Reaction R01859 (CSW63_00530, CSW63_15760, CSW63_00520, CSW63_15415), as in step 1 of module M00741.
(8) (S)-Methylmalonyl-CoA <=> (R)-Methylmalonyl-CoA. Reaction R02765 (mce), as in step 2 of module M00741.
(9) (R)-Methylmalonyl-CoA <=> Succinyl-CoA. Reaction R00833 (CSW63_16885, CSW63_16890), as in step 3 of module M00741.
(10) Succinyl-CoA <=> Succinate. Reaction R00406.
(11) Succinate <=> Fumarate. Reaction R02164 (CSW63_02360, CSW63_02365, sdhC, sdhD), as in step 8 of module M00009.
(12) Fumarate <=> (S)-Malate. Reaction R01082 (fumC), as in step 9 of module M00009.
(13) (S)-Malate <=> L-Malyl-CoA. Reaction R00406.
(14) L-Malyl-CoA <=> Acetyl-CoA + Glyoxylate. Reaction R00473 (CSW63_06460), as in step 10 of module M00373.
(15) From the product of step 6: Propanoyl-CoA <=> L-erythro-3-Methylmalyl-CoA. Reaction R00934 (CSW63_06460), as in step 9 of module M00373.
(16) L-erythro-3-Methylmalyl-CoA <=> 2-Methylfumaryl-CoA. Reaction R05076 (CSW63_22650), as in step 8 of module M00373.
(17) 2-Methylfumaryl-CoA <=> 3-Methylfumaryl-CoA. Reaction R09283.
(18) 3-Methylfumaryl-CoA <=> (3S)-Citramalyl-CoA. 3-Methylfumaryl-CoA + H2O <=> (3S)-Citramalyl-CoA (R09282, EC 4.2.1.153). Catalysed by 3-methylfumaryl-CoA hydratase: CSW63_08165.
(19) (3S)-Citramalyl-CoA <=> Acetyl-CoA + Pyruvate (R00237, EC 4.1.3.25). Catalysed by malyl-CoA/(S)-citramalyl-CoA lyase: CSW63_06460.

Reductive pentose phosphate cycle (Calvin cycle) (module M00165, partly present)
(1) CO2 + D-Ribulose 1,5-bisphosphate <=> 3-Phospho-D-glycerate. Reaction R00024.
(2) 3-Phospho-D-glycerate <=> 3-Phospho-D-glyceroyl phosphate. Reaction R01512 (pgk), as in step 3 of module M00002.
(3) 3-Phospho-D-glyceroyl phosphate <=> D-Glyceraldehyde 3-phosphate. Reaction R01061 (gap), as in step 2 of module M00002.
(4) D-Glyceraldehyde 3-phosphate <=> Glycerone phosphate. Reaction R01015 (CSW63_12510), as in step 1 of module M00002.
(5) D-Glyceraldehyde 3-phosphate + Glycerone phosphate <=> D-Fructose 1,6-bisphosphate. D-Fructose 1,6-bisphosphate <=> Glycerone phosphate + D-Glyceraldehyde 3-phosphate (R01068, EC 4.1.2.13). Catalysed by fructose-bisphosphate aldolase, class II: CSW63_19980.
(6) D-Fructose 1,6-bisphosphate <=> D-Fructose 6-phosphate. D-Fructose 1,6-bisphosphate + H2O <=> D-Fructose 6-phosphate + Orthophosphate (R00762, EC 3.1.3.11). Catalysed by fructose-1,6-bisphosphatase I: CSW63_13830; fructose-1,6-bisphosphatase II / sedoheptulose-1,7-bisphosphatase: glpX (CSW63_13835).
(7) D-Fructose 6-phosphate + D-Glyceraldehyde 3-phosphate <=> D-Erythrose 4-phosphate + D-Xylulose 5-phosphate. Reaction R01067 (tkt), as in step 1 of module M00007.
(8) D-Erythrose 4-phosphate + Glycerone phosphate <=> Sedoheptulose 1,7-bisphosphate. Sedoheptulose 1,7-bisphosphate <=> Glycerone phosphate + D-Erythrose 4-phosphate (R01829, EC 4.1.2.13). Catalysed by fructose-bisphosphate aldolase, class II: CSW63_19980.
(9) From the product of step 7: D-Erythrose 4-phosphate + D-Fructose 6-phosphate <=> Sedoheptulose 7-phosphate + D-Glyceraldehyde 3-phosphate. Reaction R08575 (fsa), as in step 2 of module M00007.
(10) From the product of step 8: Sedoheptulose 1,7-bisphosphate <=> Sedoheptulose 7-phosphate. Sedoheptulose 1,7-bisphosphate + H2O <=> Sedoheptulose 7-phosphate + Orthophosphate (R01845, EC 3.1.3.11, 3.1.3.37). Catalysed by fructose-1,6-bisphosphatase II / sedoheptulose-1,7-bisphosphatase: glpX.
(11) Sedoheptulose 7-phosphate + D-Glyceraldehyde 3-phosphate <=> D-Ribose 5-phosphate + D-Xylulose 5-phosphate. Reaction R01641 (tkt), as in step 3 of module M00007.
(12) D-Ribose 5-phosphate <=> D-Ribulose 5-phosphate. Reaction R01056 (rpiA, rpiB), as in step 5 of module M00007.
(13) From the product of step 11: D-Xylulose 5-phosphate <=> D-Ribulose 5-phosphate. Reaction R01529 (CSW63_02025), as in step 4 of module M00007.
(14) D-Ribulose 5-phosphate <=> D-Ribulose 1,5-bisphosphate. Reaction R01523.

Pentose phosphate pathway (Pentose phosphate cycle) (module M00004, partly present)
(1) beta-D-Glucose 6-phosphate <=> D-Glucono-1,5-lactone 6-phosphate. Reaction R02736 (zwf), as in step 1 of module M00008. Alternatively: beta-D-Glucose 6-phosphate + NAD+ <=> D-Glucono-1,5-lactone 6-phosphate + NADH + H+ (R10907, EC 1.1.1.363). Catalysed by glucose-6-phosphate 1-dehydrogenase: zwf.
(2) D-Glucono-1,5-lactone 6-phosphate <=> 6-Phospho-D-gluconate. Reaction R02035 (pgl), as in step 2 of module M00008.
(3) 6-Phospho-D-gluconate <=> D-Ribulose 5-phosphate. Reaction R01528 or R10221.
(4) D-Ribulose 5-phosphate <=> D-Xylulose 5-phosphate. Reaction R01529 (CSW63_02025), as in step 4 of module M00007.
(5) From the product of step 3: D-Ribulose 5-phosphate <=> D-Ribose 5-phosphate. Reaction R01056 (rpiA, rpiB), as in step 5 of module M00007.
(6) D-Ribose 5-phosphate + D-Xylulose 5-phosphate <=> Sedoheptulose 7-phosphate + D-Glyceraldehyde 3-phosphate. Reaction R01641 (tkt), as in step 3 of module M00007.
(7) Sedoheptulose 7-phosphate + D-Glyceraldehyde 3-phosphate <=> D-Erythrose 4-phosphate + D-Fructose 6-phosphate. Reaction R08575 (fsa), as in step 2 of module M00007.
(8) D-Erythrose 4-phosphate + D-Xylulose 5-phosphate <=> D-Fructose 6-phosphate + D-Glyceraldehyde 3-phosphate. Reaction R01067 (tkt), as in step 1 of module M00007.
(9) D-Fructose 6-phosphate <=> alpha-D-Glucose 6-phosphate. alpha-D-Glucose 6-phosphate <=> D-Fructose 6-phosphate (R13199, EC 5.3.1.9). Catalysed by glucose-6-phosphate isomerase: CSW63_21445.
(10) alpha-D-Glucose 6-phosphate <=> beta-D-Glucose 6-phosphate (R02739, EC 5.3.1.9). Catalysed by glucose-6-phosphate isomerase: CSW63_21445.

Histidine biosynthesis, PRPP => histidine (module M00026, partly present)
(1) 5-Phospho-alpha-D-ribose 1-diphosphate <=> 1-(5-Phospho-D-ribosyl)-ATP. 1-(5-Phospho-D-ribosyl)-ATP + Diphosphate <=> ATP + 5-Phospho-alpha-D-ribose 1-diphosphate (R01071, EC 2.4.2.17). Catalysed by ATP phosphoribosyltransferase: CSW63_02470; ATP phosphoribosyltransferase regulatory subunit: CSW63_02465.
(2) 1-(5-Phospho-D-ribosyl)-ATP <=> Phosphoribosyl-AMP. 1-(5-Phospho-D-ribosyl)-ATP + H2O <=> Phosphoribosyl-AMP + Diphosphate (R04035, EC 3.6.1.31). Catalysed by phosphoribosyl-ATP pyrophosphohydrolase: CSW63_23065.
(3) Phosphoribosyl-AMP <=> 5-(5-Phospho-D-ribosylaminoformimino)-1-(5-phosphoribosyl)-imidazole-4-carboxamide. Phosphoribosyl-AMP + H2O <=> 5-(5-Phospho-D-ribosylaminoformimino)-1-(5-phosphoribosyl)-imidazole-4-carboxamide (R04037, EC 3.5.4.19). Catalysed by phosphoribosyl-AMP cyclohydrolase: hisI (CSW63_04315).
(4) 5-(5-Phospho-D-ribosylaminoformimino)-1-(5-phosphoribosyl)-imidazole-4-carboxamide <=> N-(5'-Phospho-D-1'-ribulosylformimino)-5-amino-1-(5''-phospho-D-ribosyl)-4-imidazolecarboxamide (R04640, EC 5.3.1.16). Catalysed by phosphoribosylformimino-5-aminoimidazole carboxamide ribotide isomerase: hisA (CSW63_23055).
(5) N-(5'-Phospho-D-1'-ribulosylformimino)-5-amino-1-(5''-phospho-D-ribosyl)-4-imidazolecarboxamide <=> D-erythro-1-(Imidazol-4-yl)glycerol 3-phosphate. N-(5'-Phospho-D-1'-ribulosylformimino)-5-amino-1-(5''-phospho-D-ribosyl)-4-imidazolecarboxamide + L-Glutamine <=> D-erythro-1-(Imidazol-4-yl)glycerol 3-phosphate + 1-(5'-Phosphoribosyl)-5-amino-4-imidazolecarboxamide + L-Glutamate (R04558, EC 4.3.2.10). Catalysed by imidazole glycerol-phosphate synthase subunit HisF: hisF (CSW63_23060); imidazole glycerol-phosphate synthase subunit HisH: hisH (CSW63_23050).
(6) D-erythro-1-(Imidazol-4-yl)glycerol 3-phosphate <=> 3-(Imidazol-4-yl)-2-oxopropyl phosphate. D-erythro-1-(Imidazol-4-yl)glycerol 3-phosphate <=> 3-(Imidazol-4-yl)-2-oxopropyl phosphate + H2O (R03457, EC 4.2.1.19). Catalysed by imidazoleglycerol-phosphate dehydratase: hisB (CSW63_23045).
(7) 3-(Imidazol-4-yl)-2-oxopropyl phosphate <=> L-Histidinol phosphate. L-Histidinol phosphate + 2-Oxoglutarate <=> 3-(Imidazol-4-yl)-2-oxopropyl phosphate + L-Glutamate (R03243, EC 2.6.1.9). Catalysed by histidinol-phosphate aminotransferase: CSW63_15995, CSW63_17220.
(8) L-Histidinol phosphate <=> L-Histidinol. Reaction R03013.
